Valine, leucine, and isoleucine metabolism in Acinetobacter baumannii AC30
Subsystem of AGORA2 Acinetobacter baumannii AC30, a genome-scale metabolic model of Acinetobacter baumannii AC30, version 2.01. It holds 36 reactions and 46 genes.

- (S)-3-Hydroxyisobutyryl-CoA + H2O → 3-hydroxy-2-methylpropanoate + CoA + H+ in the cytosol. 3-hydroxyisobutyryl-CoA hydrolase (EC 3.1.2.4), encoded by Acinetobacter_baumannii_AC30__.RAST.CDS.733 or Acinetobacter_baumannii_AC30__.RAST.CDS.955.
- 3-hydroxy-2-methylpropanoate + NAD+ → 2-methyl-3-oxopropanoate + H+ + NADH in the cytosol. 3 hydroxyisobutyrate dehydrogenase (EC 1.1.1.31), encoded by Acinetobacter_baumannii_AC30__.RAST.CDS.959 or (Acinetobacter_baumannii_AC30__.RAST.CDS.1739 or Acinetobacter_baumannii_AC30__.RAST.CDS.561 or Acinetobacter_baumannii_AC30__.RAST.CDS.1614 or Acinetobacter_baumannii_AC30__.RAST.CDS.2212 or Acinetobacter_baumannii_AC30__.RAST.CDS.2792).
- 2-methyl-3-oxopropanoate + CoA + NAD+ → CO2 + NADH + Propanoyl-CoA in the cytosol. methylmalonate-semialdehyde dehydrogenase (EC 1.2.1.27), encoded by Acinetobacter_baumannii_AC30__.RAST.CDS.2939 or Acinetobacter_baumannii_AC30__.RAST.CDS.960 or Acinetobacter_baumannii_AC30__.RAST.CDS.161.
- 2 isobutyryl-CoA(4-) + O2 → 2 2-Methylprop-2-enoyl-CoA + 2 H2O in the cytosol. acyl-CoA dehydrogenase (Isobutiryl-CoA) (EC 1.3.8.1), encoded by Acinetobacter_baumannii_AC30__.RAST.CDS.957 or Acinetobacter_baumannii_AC30__.RAST.CDS.2793 or Acinetobacter_baumannii_AC30__.RAST.CDS.1606 or Acinetobacter_baumannii_AC30__.RAST.CDS.1617 or Acinetobacter_baumannii_AC30__.RAST.CDS.2489.
- FAD + isobutyryl-CoA(4-) ⇌ 2-Methylprop-2-enoyl-CoA + FADH2 in the cytosol. 2-Methylpropanoyl-coa[c]:(acceptor) 2,3-oxidoreductase (EC 1.3.8.1, 1.3.8.7, 1.3.99.12), encoded by Acinetobacter_baumannii_AC30__.RAST.CDS.785.
- (R)-2,3-Dihydroxy-3-methylbutanoate → 3-methyl-2-oxobutanoate + H2O in the cytosol. dihydroxy-acid dehydratase (2,3-dihydroxy-3-methylbutanoate) (EC 4.2.1.9), encoded by 1224747.3.8.peg.
- 3-Carboxy-3-hydroxy-4-methylpentanoate + CoA + H+ ⇌ 3-methyl-2-oxobutanoate + Acetyl-CoA + H2O in the cytosol. 3-methyl-2-oxobutanoate synthase (EC 2.3.3.13, 4.1.3.12), encoded by 1224747.3.432.peg.
- 2-Oxoglutarate + L-valine ⇌ 3-methyl-2-oxobutanoate + L-glutamate in the cytosol. Valine Transaminase (EC 2.6.1.42, 2.6.1.6), encoded by 1224747.3.2162_18.peg.
- 2-Oxoglutarate + L-isoleucine ⇌ 3-methyl-2-oxopentanoate + L-glutamate in the cytosol. Isoleucine Transaminase (EC 2.6.1.42), encoded by 1224747.3.2162_18.peg.
- 3-methyl-2-oxopentanoate + CoA + NAD+ → 2-methylbutanoyl-CoA(4-) + CO2 + NADH in the cytosol. 2-oxoisovalerate dehydrogenase (acylating; 3-methyl-2-oxopentanoate) (EC 1.2.1.25), no gene assigned.
- 2-methylbutanoyl-CoA(4-) + FAD ⇌ 2-methylcrotonoyl-CoA(4-) + FADH2 in the cytosol. (S)-2-methylbutanoyl-coa[c]:acceptor 2,3-oxidoreductase (EC 1.3.8.1, 1.3.8.7, 1.3.99.12), encoded by Acinetobacter_baumannii_AC30__.RAST.CDS.785.
- 2 2-methylbutanoyl-CoA(4-) + O2 → 2 2-methylcrotonoyl-CoA(4-) + 2 H2O in the cytosol. (S)-2-methylbutanoyl-CoA:oxygen 2,3-oxidoreductase (EC 1.3.8.1), encoded by (Acinetobacter_baumannii_AC30__.RAST.CDS.949 or Acinetobacter_baumannii_AC30__.RAST.CDS.2078 or Acinetobacter_baumannii_AC30__.RAST.CDS.1360 or Acinetobacter_baumannii_AC30__.RAST.CDS.3290 or Acinetobacter_baumannii_AC30__.RAST.CDS.1115 or Acinetobacter_baumannii_AC30__.RAST.CDS.1303) or (Acinetobacter_baumannii_AC30__.RAST.CDS.957 or Acinetobacter_baumannii_AC30__.RAST.CDS.2793 or Acinetobacter_baumannii_AC30__.RAST.CDS.1606 or Acinetobacter_baumannii_AC30__.RAST.CDS.2489 or Acinetobacter_baumannii_AC30__.RAST.CDS.1617).
- 2-Oxoglutarate + L-leucine ⇌ 4-methyl-2-oxopentanoate + L-glutamate in the cytosol. Leucine Transaminase (EC 2.6.1.42, 2.6.1.6, 2.6.1.67), encoded by 1224747.3.2162_18.peg.
- 4-methyl-2-oxopentanoate + CoA + NAD+ ⇌ CO2 + Isovaleryl-CoA + NADH in the cytosol. 2-oxoisovalerate dehydrogenase (acylating; 4-methyl-2-oxopentaoate) (EC 1.2.1.25), no gene assigned.
- FAD + Isovaleryl-CoA ⇌ 3-methylbut-2-enoyl-CoA(4-) + FADH2 in the cytosol. 3-Methylbutanoyl-CoA:(acceptor) 2,3-oxidoreductase (EC 1.3.8.4), encoded by Acinetobacter_baumannii_AC30__.RAST.CDS.1632.
- 3-methylbut-2-enoyl-CoA(4-) + ATP + Bicarbonate ⇌ trans-3-methylglutaconyl-CoA(5-) + ADP + H+ + phosphate in the cytosol. Methylcrotonyl-CoA carboxylase (EC 6.4.1.4), encoded by Acinetobacter_baumannii_AC30__.RAST.CDS.1629 or (Acinetobacter_baumannii_AC30__.RAST.CDS.1631 and unknown gene).
- Hydroxymethylglutaryl-CoA ⇌ trans-3-methylglutaconyl-CoA(5-) + H2O in the cytosol. (S)-3-Hydroxy-3-methylglutaryl-CoA hydro-lyase (EC 4.2.1.18), encoded by Acinetobacter_baumannii_AC30__.RAST.CDS.1630.
- D-erythro-3-Methylmalate + NAD+ → 2-Oxobutanoate + CO2 + NADH in the cytosol. (2R,3S)-3-methylmalate:NAD+ oxidoreductase, encoded by 1224747.3.487.peg.
- 2-Oxobutanoate + Hydroxy ethyl Thiamin diphosphate ⇌ (S)-2-Aceto-2-hydroxybutanoate + Thiamine diphosphate in the cytosol. (S)-2-Aceto-2-hydroxybutanoate pyruvate-lyase (carboxylating) (EC 2.2.1.6), encoded by 1224747.3.2003_6.peg or 1224747.3.2004_7.peg.
- (S)-2-Aceto-2-hydroxybutanoate ⇌ (R)-3-Hydroxy-3-methyl-2-oxopentanoate in the cytosol. (S)-2-Aceto-2-hydroxybutanoate isomerase (EC 1.1.1.86, 5.4.99.3), encoded by Acinetobacter_baumannii_AC30__.RAST.CDS.2001.
- (R)-2,3-Dihydroxy-3-methylpentanoate + NADP+ ⇌ (R)-3-Hydroxy-3-methyl-2-oxopentanoate + H+ + NADPH in the cytosol. (R)-2,3-Dihydroxy-3-methylpentanoate:NADP+ oxidoreductase (EC 1.1.1.86), encoded by Acinetobacter_baumannii_AC30__.RAST.CDS.2001.
- (S)-2-Aceto-2-hydroxybutanoate + H+ + NADPH ⇌ (R)-2,3-Dihydroxy-3-methylpentanoate + NADP+ in the cytosol. ketol-acid reductoisomerase (2-Acetolactate) (EC 1.1.1.86), encoded by 1224747.3.2005.peg.
- (R)-2,3-Dihydroxy-3-methylpentanoate → 3-methyl-2-oxopentanoate + H2O in the cytosol. Dihydroxy-acid dehydratase (2,3-dihydroxy-3-methylpentanoate) (EC 4.2.1.9), encoded by 1224747.3.8.peg.
- H+ + Pyruvate + Thiamine diphosphate → CO2 + Hydroxy ethyl Thiamin diphosphate in the cytosol. pyruvatethiamin diphosphate acetaldehydetransferase (EC 2.2.1.6), encoded by Acinetobacter_baumannii_AC30__.RAST.CDS.203 or (Acinetobacter_baumannii_AC30__.RAST.CDS.1999 and Acinetobacter_baumannii_AC30__.RAST.CDS.2000) or Acinetobacter_baumannii_AC30__.RAST.CDS.137.
- (S)-2-Acetolactate + Thiamine diphosphate ⇌ Hydroxy ethyl Thiamin diphosphate + Pyruvate in the cytosol. 2-Acetolactate pyruvate-lyase (carboxylating) (EC 2.2.1.6), encoded by 1224747.3.2003_6.peg or 1224747.3.2004_7.peg.
- S-Acetyldihydrolipoamide + Thiamine diphosphate → Hydroxy ethyl Thiamin diphosphate + lipoamide in the cytosol. Lipoamide synthase (EC 1.2.4.1), encoded by Acinetobacter_baumannii_AC30__.RAST.CDS.137.
- 3-Carboxy-2-hydroxy-4-methylpentanoate + NAD+ ⇌ 3-Carboxy-4-methyl-2-oxopentanoate + H+ + NADH in the cytosol. 3-isopropylmalate dehydrogenase (EC 1.1.1.85), encoded by 1224747.3.487.peg.
- 3-Carboxy-4-methyl-2-oxopentanoate + H+ → 4-methyl-2-oxopentanoate + CO2 in the cytosol. 2-Oxo-4-methyl-3-carboxypentanoate decarboxylation (EC 1.1.1.85), no gene assigned.
- 3-Carboxy-2-hydroxy-4-methylpentanoate ⇌ 2-Isopropylmaleate + H2O in the cytosol. 3-isopropylmalate dehydratase (EC 4.2.1.33), encoded by 1224747.3.489_16.peg or 1224747.3.490_15.peg.
- 2-Isopropylmaleate + H2O ⇌ 3-Carboxy-3-hydroxy-4-methylpentanoate in the cytosol. 2-isopropylmalate hydratase (EC 4.2.1.33), encoded by 1224747.3.489_16.peg or 1224747.3.490_15.peg.
- (R)-2,3-Dihydroxy-3-methylbutanoate + NADP+ ⇌ (S)-2-Acetolactate + H+ + NADPH in the cytosol. ketol-acid reductoisomerase (2,3-dihydroxy-3-methylbutanoate) (EC 1.1.1.86), encoded by 1224747.3.2005.peg.
- (S)-2-Acetolactate ⇌ 2-Oxo-3-hydroxyisovalerate in the cytosol. (S)-2-Acetolactate isomerase (EC 5.4.99.3, 1.1.1.86), encoded by 1224747.3.2005.peg.
- (R)-2,3-Dihydroxy-3-methylbutanoate + NADP+ ⇌ 2-Oxo-3-hydroxyisovalerate + H+ + NADPH in the cytosol. ketol-acid reductoisomerase (2,3-dihydroxy-3-methylbutanoate) (EC 1.1.1.86), encoded by 1224747.3.2005.peg.
- 2-methylacetoacetyl-CoA(4-) + CoA → Acetyl-CoA + Propanoyl-CoA in the cytosol. 2-Methylacetyl-CoA thiolase (EC 2.3.1.16), encoded by Acinetobacter_baumannii_AC30__.RAST.CDS.885 or Acinetobacter_baumannii_AC30__.RAST.CDS.2223 or Acinetobacter_baumannii_AC30__.RAST.CDS.2213 or Acinetobacter_baumannii_AC30__.RAST.CDS.1740 or Acinetobacter_baumannii_AC30__.RAST.CDS.2606.
- CoA + 3-oxopropanoate + NAD+ → Acetyl-CoA + CO2 + NADH in the cytosol. methylmalonate-semialdehyde dehydrogenase (malonic semialdehyde) (EC 1.2.1.27), encoded by Acinetobacter_baumannii_AC30__.RAST.CDS.2939 or Acinetobacter_baumannii_AC30__.RAST.CDS.960 or Acinetobacter_baumannii_AC30__.RAST.CDS.161.
- Acetoacetate + Succinyl-CoA → Acetoacetyl-CoA + Succinate in the cytosol. 3-oxoacid CoA-transferase (Succinyl-CoA: acetoacetate) (EC 2.8.3.5), no gene assigned.

Genes: Acinetobacter_baumannii_AC30__.RAST.CDS.2001, Acinetobacter_baumannii_AC30__.RAST.CDS.785, Acinetobacter_baumannii_AC30__.RAST.CDS.733, Acinetobacter_baumannii_AC30__.RAST.CDS.955, 1224747.3.432.peg, 1224747.3.2003_6.peg, 1224747.3.2004_7.peg, Acinetobacter_baumannii_AC30__.RAST.CDS.203, Acinetobacter_baumannii_AC30__.RAST.CDS.1999, Acinetobacter_baumannii_AC30__.RAST.CDS.2000, Acinetobacter_baumannii_AC30__.RAST.CDS.137, Acinetobacter_baumannii_AC30__.RAST.CDS.949, Acinetobacter_baumannii_AC30__.RAST.CDS.2078, Acinetobacter_baumannii_AC30__.RAST.CDS.1360, Acinetobacter_baumannii_AC30__.RAST.CDS.3290, Acinetobacter_baumannii_AC30__.RAST.CDS.1115, Acinetobacter_baumannii_AC30__.RAST.CDS.1303, Acinetobacter_baumannii_AC30__.RAST.CDS.957, Acinetobacter_baumannii_AC30__.RAST.CDS.2793, Acinetobacter_baumannii_AC30__.RAST.CDS.1606, Acinetobacter_baumannii_AC30__.RAST.CDS.2489, Acinetobacter_baumannii_AC30__.RAST.CDS.1617, Acinetobacter_baumannii_AC30__.RAST.CDS.1632, 1224747.3.2005.peg, 1224747.3.8.peg, Acinetobacter_baumannii_AC30__.RAST.CDS.959, Acinetobacter_baumannii_AC30__.RAST.CDS.1739, Acinetobacter_baumannii_AC30__.RAST.CDS.561, Acinetobacter_baumannii_AC30__.RAST.CDS.1614, Acinetobacter_baumannii_AC30__.RAST.CDS.2212, Acinetobacter_baumannii_AC30__.RAST.CDS.2792, 1224747.3.2162_18.peg, 1224747.3.487.peg, 1224747.3.489_16.peg, 1224747.3.490_15.peg, Acinetobacter_baumannii_AC30__.RAST.CDS.885, Acinetobacter_baumannii_AC30__.RAST.CDS.2223, Acinetobacter_baumannii_AC30__.RAST.CDS.2213, Acinetobacter_baumannii_AC30__.RAST.CDS.1740, Acinetobacter_baumannii_AC30__.RAST.CDS.2606, Acinetobacter_baumannii_AC30__.RAST.CDS.1629, Acinetobacter_baumannii_AC30__.RAST.CDS.1631, Acinetobacter_baumannii_AC30__.RAST.CDS.1630, Acinetobacter_baumannii_AC30__.RAST.CDS.2939, Acinetobacter_baumannii_AC30__.RAST.CDS.960, Acinetobacter_baumannii_AC30__.RAST.CDS.161